A KEGG organism pathway
Organism: Clostridium felsineum DSM 794 (Prokaryotes > Bacteria > Clostridia > Clostridium)
Genes are placed on KEGG's reference pathway by orthology. The organism may not use every step.

Reactions
Nitrogen => Ammonia. 16 ATP + Nitrogen + 8 Reduced ferredoxin + 8 H+ + 16 H2O <=> 16 Orthophosphate + 16 ADP + 8 Oxidized ferredoxin + 2 Ammonia + Hydrogen (R05185, EC 1.18.6.1). Catalysed by nitrogenase molybdenum-iron protein alpha chain: nifD_2 (CLFE_043190), nifD_3 (CLFE_044680), bchN (CLFE_044760); nitrogenase iron protein NifH: nifH1_1 (CLFE_043200), nifH1_2 (CLFE_044770); nitrogenase molybdenum-iron protein beta chain: nifK_1 (CLFE_043180), nifK_2 (CLFE_044670), nifK_3 (CLFE_044750).
Nitrite => Ammonia. Ammonia + 2 H2O + 6 Oxidized ferredoxin <=> Nitrite + 6 Reduced ferredoxin + 6 H+ (R00790, EC 1.7.7.1). Catalysed by ferredoxin-nitrite reductase: sir (CLFE_000220).

This pathway is Nitrogen cycle - Clostridium felsineum DSM 794.
KEGG pathway cfb01310
Class: Pathway map

Modules complete in this genome
Nitrogen fixation, nitrogen => ammonia (M00175)
